One subsystem of KBase model GCF_000266905.1, a genome-scale metabolic model of Mycolicibacterium chubuense NBB4: 9 reactions and 7 genes.
The model file names no subsystems; reactions are grouped by the subsystem or pathway that their identifiers have in BiGG, VMH, KEGG or MetaCyc, so a group may be only a fragment of its pathway.

1. (S)-2-Aceto-2-hydroxybutanoate:NADP+ oxidoreductase (isomerizing), EC 1.1.1.86, 5.4.99.3
   2-Aceto-2-hydroxybutanoate <=> (R)-3-Hydroxy-3-methyl-2-oxopentanoate  (cytosol)
   Genes: MYCCH_RS09005

2. (R)-2,3-Dihydroxy-3-methylpentanoate:NADP+ oxidoreductase (isomerizing), EC 1.1.1.86
   NADP + 2,3-Dihydroxy-3-methylvalerate <=> NADPH + H+ + (R)-3-Hydroxy-3-methyl-2-oxopentanoate  (cytosol)
   Genes: MYCCH_RS09005

3. L-Valine:pyruvate aminotransferase, EC 2.6.1.66
   Pyruvate + L-Valine <=> L-Alanine + 3-Methyl-2-oxobutanoate  (cytosol)
   Genes: MYCCH_RS22845

4. acetyl-CoA:3-methyl-2-oxobutanoate C-acetyltransferase (thioester-hydrolysing, carboxymethyl-forming), EC 2.3.3.13, 4.1.3.12
   H2O + Acetyl-CoA + 3-Methyl-2-oxobutanoate => CoA + H+ + 2-Isopropylmalate  (cytosol)
   Genes: MYCCH_RS23760

5. 2-Isopropylmalate hydro-lyase, EC 4.2.1.33
   2-Isopropylmalate <=> H2O + 2-Isopropylmaleate  (cytosol)
   Genes: MYCCH_RS09070 or MYCCH_RS09065 or (MYCCH_RS09065 and MYCCH_RS09070)

6. 3-Isopropylmalate hydro-lyase, EC 4.2.1.33
   3-Isopropylmalate <=> H2O + 2-Isopropylmaleate  (cytosol)
   Genes: MYCCH_RS09070 or MYCCH_RS09065 or (MYCCH_RS09065 and MYCCH_RS09070)

7. 3-Isopropylmalate:NAD+ oxidoreductase, EC 1.1.1.85
   NAD + 3-Isopropylmalate <=> NADH + H+ + 2-isopropyl-3-oxosuccinate  (cytosol)
   Genes: MYCCH_RS09025

8. (R)-2,3-Dihydroxy-3-methylpentanoate hydro-lyase, EC 4.2.1.9
   2,3-Dihydroxy-3-methylvalerate => H2O + 3MOP  (cytosol)
   Genes: MYCCH_RS00755

9. (R)-2,3-Dihydroxy-3-methylbutanoate:NADP+ oxidoreductase (isomerizing), EC 1.1.1.86
   NADP + 2,3-Dihydroxy-isovalerate <=> NADPH + H+ + 2-Oxo-3-hydroxyisovalerate  (cytosol)
   Genes: MYCCH_RS09005

Subsystem: Valine, leucine and isoleucine biosynthesis